RNA polymerase - Cupriavidus necator NH9
KEGG pathway cuh03020
Organism: Cupriavidus necator NH9 (Prokaryotes > Bacteria > Betaproteobacteria > Cupriavidus)
Genes are placed on KEGG's reference pathway by orthology. The organism may not use every step.
Class: Genetic Information Processing > Transcription

Genes:
BJN34_18715: DNA-directed RNA polymerase subunit beta [K03043; EC 2.7.7.6]
BJN34_18710: DNA-directed RNA polymerase subunit beta' [K03046; EC 2.7.7.6]
BJN34_18520: DNA-directed RNA polymerase subunit alpha [K03040; EC 2.7.7.6]
BJN34_05090: DNA-directed RNA polymerase subunit omega [K03060; EC 2.7.7.6]
